beta-Alanine metabolism in Cyclobacterium marinum (strain ATCC 25205 / DSM 745)
Subsystem of Path2Models BMID000000140489, a genome-scale metabolic model of Cyclobacterium marinum (strain ATCC 25205 / DSM 745). It holds 4 reactions and 6 genes.
The model assigns no subsystems; reactions are grouped by the KEGG pathway of their KEGG reaction, so a group may be only a fragment of its pathway. Arrows are two-way because the pipeline did not curate directions.

reaction | equation | compartment | EC | gene rule | PMID
MNXR337_i: 4-aminobutanal:NAD+ 1-oxidoreductase | H2O + 4-ammoniobutanal + NAD(+) ⇌ 2 H(+) + NADH(2-) + 4-aminobutanoate | intracellular | 1.2.1.-, 1.2.1.19, 1.2.1.3 | Cycma_0478 or Cycma_3926 | -
MNXR938_i: 3-aminopropanal:NAD+ oxidoreductase | H2O + 3-ammoniopropanal + NAD(+) ⇌ 2 H(+) + NADH(2-) + beta-alanine zwitterion | intracellular | 1.2.1.-, 1.2.1.19, 1.2.1.3, 1.2.1.5, 1.2.1.8 | Cycma_0478 or Cycma_3926 | -
MNXR4088_i: (R)-Pantoate:beta-alanine ligase (AMP-forming) | H(+) + diphosphate(3-) + AMP + (R)-pantothenate ⇌ beta-alanine zwitterion + ATP + (R)-pantoate | intracellular | 6.3.2.1 | Cycma_1309 or MetaCyc_GHDK_1317_MONOMER | -
MNXR855_i: L-aspartate 1-carboxy-lyase (beta-alanine-forming) | H(+) + L-aspartate(1-) ⇌ CO(2) + beta-alanine zwitterion | intracellular | 4.1.1.11, 4.1.1.15 | Cycma_1310 or MetaCyc_GHDK_1318_MONOMER | -